Pathway: Secondary bile acid biosynthesis - Escherichia coli KO11FL
KEGG pathway ekf00121
Organism: Escherichia coli KO11FL (Prokaryotes > Bacteria > Enterobacteria > Escherichia)
Derived from the reference map by orthology, which does not show that the pathway is active here.
Class: Metabolism > Lipid metabolism

[Genes]
- hdhA (KO11_14655): 7-alpha-hydroxysteroid dehydrogenase [K00076; EC 1.1.1.159]
